A KEGG organism pathway
Organism: Corynebacterium hesseae (Prokaryotes > Bacteria > Actinomycetota > Corynebacterium)
Derived from the reference map by orthology, which does not show that the pathway is active here.
Only part of this genome's gene assignments is listed here.

Reactions
* Sulfate => Adenylyl sulfate. ATP + Sulfate <=> Diphosphate + Adenylyl sulfate (R00529, EC 2.7.7.4). Catalysed by sulfate adenylyltransferase subunit 2: cysD (R3O64_11670).
* Hydrogen sulfide => L-Cysteine. O-Acetyl-L-serine + Hydrogen sulfide <=> L-Cysteine + Acetate (R00897, EC 2.5.1.47). Catalysed by cysteine synthase: cysK (R3O64_10715).

The pathway described above: Sulfur cycle - Corynebacterium hesseae
KEGG pathway ches01320
Class: Pathway map

Modules complete in this genome
* Cysteine biosynthesis, serine => cysteine (M00021)
